AGORA2 Salmonella enterica subsp enterica serovar Newport str CVM 37978: Pentose phosphate pathway
Organism: Salmonella enterica subsp enterica serovar Newport str CVM 37978
32 reactions and 50 genes.

- 5-Dehydro-D-gluconate + H+ + NADPH <=> D-gluconate + NADP+ in the cytosol. 5-dehydro-D-gluconate reductase (EC 1.1.1.69), encoded by SEEN978_RS29545 or WP_000998685.1.
- Gluconolactone + H2O <=> D-gluconate + H+ in the cytosol. D-Glucono-1,5-lactone lactonohydrolase (EC 3.1.1.17), encoded by WP_000632386.1.
- D-gluconate => 2-Dehydro-3-deoxy-D-gluconate + H2O in the cytosol. Gluconate dehydratase (EC 4.2.1.39), encoded by SEEN978_RS35800 or WP_001273723.1.
- ATP + D-gluconate => 6-Phospho-D-gluconate + ADP + H+ in the cytosol. gluconokinase (EC 2.7.1.12), encoded by (SEEN978_RS29555 or WP_000108342.1 or SEEN978_RS45560) or (WP_000108342.1 or SEEN978_RS45560 or SEEN978_RS29555).
- 6-Phospho-D-gluconate => 2-Dehydro-3-deoxy-D-gluconate 6-phosphate + H2O in the cytosol. 6-phosphogluconate dehydratase (EC 4.2.1.12), encoded by 858310.3.3021_2.peg.
- 2-Dehydro-3-deoxy-D-gluconate 6-phosphate => Glyceraldehyde 3-phosphate + Pyruvate in the cytosol. 2-dehydro-3-deoxy-phosphogluconate aldolase (EC 4.1.2.14), no gene assigned.
- Glyceraldehyde 3-phosphate + Sedoheptulose 7-phosphate <=> D-Erythrose 4-phosphate + D-Fructose 6-phosphate in the cytosol. Transaldolase (EC 2.2.1.2), encoded by 858310.3.2201_41.peg or 858310.3.2820_41.peg.
- Sedoheptulose 1,7-bisphosphate <=> Dihydroxyacetone phosphate + D-Erythrose 4-phosphate in the cytosol. Sedoheptulose 1,7-bisphosphate D-glyceraldehyde-3-phosphate-lyase (EC 4.1.2.13), encoded by SEEN978_RS26125 or SEEN978_RS39890.
- D-Erythrose 4-phosphate + D-xylulose 5-phosphate(2-) <=> D-Fructose 6-phosphate + Glyceraldehyde 3-phosphate in the cytosol. Transketolase (EC 2.2.1.1), encoded by 858310.3.2819_42.peg or 858310.3.292_42.peg or 858310.3.4633_44.peg or 858310.3.4634_43.peg.
- H+ + Thiamine diphosphate + D-xylulose 5-phosphate(2-) <=> alpha,beta-Dihydroxyethyl-ThDP + Glyceraldehyde 3-phosphate in the cytosol. D-xylulose-5-phosphate:thiamin diphosphate glycolaldehydetransferase, encoded by WP_000006777.1.
- alpha-D-Ribose 5-phosphate + D-xylulose 5-phosphate(2-) <=> Glyceraldehyde 3-phosphate + Sedoheptulose 7-phosphate in the cytosol. Transketolase (EC 2.2.1.1), encoded by 858310.3.2819_42.peg or 858310.3.292_42.peg or 858310.3.4633_44.peg or 858310.3.4634_43.peg.
- ATP + Sedoheptulose 7-phosphate => ADP + H+ + Sedoheptulose 1,7-bisphosphate in the cytosol. ATPSedoheptulose 7-phosphate 1-phosphotransferase (EC 2.7.1.11), encoded by SEEN978_RS33120.
- 6-Phospho-D-gluconate + NADP+ => CO2 + NADPH + D-ribulose 5-phosphate(2-) in the cytosol. Phosphogluconate Dehydrogenase (EC 1.1.1.351, 1.1.1.44), encoded by 858310.3.3227_18.peg.
- D-ribulose 5-phosphate(2-) <=> D-xylulose 5-phosphate(2-) in the cytosol. Ribulose 5-Phosphate 3-Epimerase (EC 5.1.3.1), encoded by (SEEN978_RS33195 or SEEN978_RS45815 or WP_000816284.1) or (WP_001533109.1 or SEEN978_RS39675).
- alpha-D-Ribose 5-phosphate <=> D-ribulose 5-phosphate(2-) in the cytosol. Ribose-5-Phosphate Isomerase (EC 5.3.1.6), no gene assigned.
- ATP + 2-deoxy-D-ribose => 2-deoxy-D-ribose 5-phosphate(2-) + ADP + H+ in the cytosol. Deoxyribokinase (EC 2.7.1.15), encoded by WP_001520529.1 or SEEN978_RS35280 or SEEN978_RS33465 or WP_000844728.1 or WP_000350272.1.
- 2-deoxy-D-ribose 5-phosphate(2-) => Acetaldehyde + Glyceraldehyde 3-phosphate in the cytosol. Deoxyribose-Phosphate Aldolase (EC 4.1.2.4), no gene assigned.
- 2-Deoxy-D-ribose 1-phosphate <=> 2-deoxy-D-ribose 5-phosphate(2-) in the cytosol. 2-Deoxy-D-Ribose 1-Phosphate 1, 5-Phosphomutase Ec:5.4.2.7, encoded by (WP_000816454.1 or SEEN978_RS34680) or SEEN978_RS28920.
- D-Glucose 6-phosphate + NADP+ => 6-phospho-D-glucono-1,5-lactone + H+ + NADPH in the cytosol. glucose 6-phosphate dehydrogenase, encoded by SEEN978_RS38645 or (WP_000301711.1 or WP_000240837.1).
- 6-phospho-D-glucono-1,5-lactone + H2O => 6-Phospho-D-gluconate + H+ in the cytosol. 6-Phosphogluconolactonase (EC 3.1.1.31), encoded by 858310.3.2596_32.peg.
- D-glucose [periplasm] + H2O [periplasm] + Ubiquinone-8 [cytosol] => D-gluconate [periplasm] + H+ [periplasm] + Ubiquinol-8 [cytosol]. Glucose dehydrogenase (ubiquinone-8 as acceptor), periplasmatic, no gene assigned.
- beta D-glucose + Menaquinone 8 <=> Gluconolactone + Menaquinol 8 in the cytosol. beta-D-Glucose:quinone 1-oxoreductase (menaquinone), encoded by 858310.3.1658_17.peg or 858310.3.2513_17.peg.
- beta D-glucose + Ubiquinone-8 => Gluconolactone + Ubiquinol-8 in the cytosol. beta-D-Glucose:quinone 1-oxoreductase (ubiquinone), irreversible, encoded by 858310.3.1658_17.peg or 858310.3.2513_17.peg.
- Sedoheptulose + ATP <=> Sedoheptulose 1-phosphate + ADP + H+ in the cytosol. ATP:Sedoheptulose 1-Phosphotransferase (EC 2.7.1.3), encoded by SEEN978_RS33935.
- 5-Dehydro-D-gluconate + H+ + NADH <=> L-Idonate + NAD+ in the cytosol. L-idonate 5-dehydrogenase (EC 1.1.1.264), encoded by (SEEN978_RS29550 or WP_000453347.1) or (WP_000453347.1 or SEEN978_RS29550).
- 5-Dehydro-D-gluconate + H+ + NADPH => L-Idonate + NADP+ in the cytosol. L-indonate 5-dehydrogenase (NADP) (EC 1.1.1.264), encoded by (SEEN978_RS29550 or WP_000453347.1) or (WP_000453347.1 or SEEN978_RS29550).
- alpha-D-Ribose 1-phosphate <=> alpha-D-Ribose 5-phosphate in the cytosol. Phosphopentomutase (EC 5.4.2.-, 5.4.2.2, 5.4.2.7), encoded by (WP_000816454.1 or SEEN978_RS34680) or SEEN978_RS28920.
- ATP + alpha-D-Ribose 5-phosphate <=> AMP + H+ + 5-Phospho-alpha-D-ribose 1-diphosphate in the cytosol. Phosphoribosylpyrophosphate Synthetase (EC 2.7.6.1), encoded by (SEEN978_RS38115 or WP_001518537.1) or WP_000226842.1.
- ATP + D-ribose => ADP + H+ + alpha-D-Ribose 5-phosphate in the cytosol. Ribokinase (EC 2.7.1.15), encoded by WP_000844728.1 or SEEN978_RS33465 or WP_000350272.1 or WP_001520529.1 or SEEN978_RS35280.
- ATP + D-ribulose => ADP + H+ + D-ribulose 5-phosphate(2-) in the cytosol. D-Ribulokinase (EC 2.7.1.47), encoded by (SEEN978_RS32670 or WP_000951820.1) or (WP_001182158.1 or SEEN978_RS39920).
- ATP + L-Ribulose => ADP + H+ + L-Ribulose 5-phosphate in the cytosol. L-ribulokinase (L-ribulose) (EC 2.7.1.16), encoded by WP_000951820.1 or SEEN978_RS32670.
- ATP + D-xylulose => ADP + H+ + D-xylulose 5-phosphate(2-) in the cytosol. Xylulokinase (EC 2.7.1.17), encoded by SEEN978_RS44995.

Genes: SEEN978_RS29545, WP_000998685.1, WP_001520529.1, SEEN978_RS35280, SEEN978_RS33465, WP_000844728.1, WP_000350272.1, 858310.3.3021_2.peg, SEEN978_RS26125, SEEN978_RS39890, WP_000632386.1, SEEN978_RS38645, WP_000301711.1, WP_000240837.1, SEEN978_RS35800, WP_001273723.1, 858310.3.3227_18.peg, SEEN978_RS29555, WP_000108342.1, SEEN978_RS45560, 858310.3.1658_17.peg, 858310.3.2513_17.peg, SEEN978_RS33935, SEEN978_RS29550, WP_000453347.1, SEEN978_RS33120, 858310.3.2596_32.peg, WP_000816454.1, SEEN978_RS34680, SEEN978_RS28920, SEEN978_RS38115, WP_001518537.1, WP_000226842.1, SEEN978_RS32670, WP_000951820.1, WP_001182158.1, SEEN978_RS39920, SEEN978_RS33195, SEEN978_RS45815, WP_000816284.1, WP_001533109.1, SEEN978_RS39675, 858310.3.2201_41.peg, 858310.3.2820_41.peg, WP_000006777.1, 858310.3.2819_42.peg, 858310.3.292_42.peg, 858310.3.4633_44.peg, 858310.3.4634_43.peg, SEEN978_RS44995